Cardiolipin Biosynthesis CL(18:0/18:1(11Z)/20:4(5Z,8Z,11Z,14Z)/20:4(5Z,8Z,11Z,14Z)) (SMP0069586, PW070599)

Organism: Mus musculus
Category: Metabolic

Description
Cardiolipin (CL) is an important component of the inner mitochondrial membrane where it constitutes about 20% of the total lipid composition. It is essential for the optimal function of numerous enzymes that are involved in mitochondrial energy metabolism (Wikipedia). Cardiolipin biosynthesis occurs mainly in the mitochondria, but there also exists an alternative synthesis route for CDP-diacylglycerol that takes place in the endoplasmic reticulum. This second route may supplement this pathway. All membrane-localized enzymes are coloured dark green in the image. First, dihydroxyacetone phosphate (or glycerone phosphate) from glycolysis is used by the cytosolic enzyme glycerol-3-phosphate dehydrogenase [NAD(+)] to synthesize sn-glycerol 3-phosphate. Second, the mitochondrial outer membrane enzyme glycerol-3-phosphate acyltransferase esterifies an acyl-group to the sn-1 position of sn-glycerol 3-phosphate to form 1-acyl-sn-glycerol 3-phosphate (lysophosphatidic acid or LPA). Third, the enzyme 1-acyl-sn-glycerol-3-phosphate acyltransferase converts LPA into phosphatidic acid (PA or 1,2-diacyl-sn-glycerol 3-phosphate) by esterifying an acyl-group to the sn-2 position of the glycerol backbone. PA is then transferred to the inner mitochondrial membrane to continue cardiolipin synthesis. Fourth, magnesium-dependent phosphatidate cytidylyltransferase catalyzes the conversion of PA into CDP-diacylglycerol. Fifth, CDP-diacylglycerol--glycerol-3-phosphate 3-phosphatidyltransferase synthesizes phosphatidylglycerophosphate (PGP). Sixth, phosphatidylglycerophosphatase and protein-tyrosine phosphatase dephosphorylates PGP to form phosphatidylglycerol (PG). Last, cardiolipin synthase catalyzes the synthesis of cardiolipin by transferring a phosphatidyl group from a second CDP-diacylglycerol to PG. It requires a divalent metal cation cofactor.

Proteins
Glycerol-3-phosphate acyltransferase 1, mitochondrial (Gpam, Q61586); Phosphatidylglycerophosphatase and protein-tyrosine phosphatase 1 (Ptpmt1, Q66GT5); CDP-diacylglycerol--glycerol-3-phosphate 3-phosphatidyltransferase, mitochondrial (Pgs1, Q8BHF7); Phosphatidate cytidylyltransferase 2 (Cds2, Q99L43); 1-acyl-sn-glycerol-3-phosphate acyltransferase epsilon (Agpat5, Q9D1E8); Cardiolipin synthase (CMP-forming) (Crls1, Q80ZM8); Glycerol-3-phosphate dehydrogenase [NAD(+)], cytoplasmic (Gpd1, P13707)

Metabolites
CDP-DG(18:0/18:1(11Z)); CDP-DG(20:4(5Z,8Z,11Z,14Z)/20:4(5Z,8Z,11Z,14Z)); CL(18:0/18:1(11Z)/20:4(5Z,8Z,11Z,14Z)/20:4(5Z,8Z,11Z,14Z)); Coenzyme A; Cytidine monophosphate; Cytidine triphosphate; Dihydroxyacetone phosphate; Glycerol 3-phosphate; Hydrogen Ion; LPA(18:0/0:0); NAD; NADH; PA(18:0/18:1(11Z)); PG(18:0/18:1(11Z)); PGP(18:0/18:1(11Z)); Phosphate; Pyrophosphate; Stearoyl-CoA; Water; cis-Vaccenoyl-CoA

Steps
1. NADH + Dihydroxyacetone phosphate + Hydrogen Ion => NAD + Glycerol 3-phosphate; catalysed by Glycerol-3-phosphate dehydrogenase [NAD(+)], cytoplasmic (Gpd1)
2. Stearoyl-CoA + Glycerol 3-phosphate => Coenzyme A + LPA(18:0/0:0); catalysed by Glycerol-3-phosphate acyltransferase 1, mitochondrial (Gpam)
3. LPA(18:0/0:0) + cis-Vaccenoyl-CoA => Coenzyme A + PA(18:0/18:1(11Z)); catalysed by 1-acyl-sn-glycerol-3-phosphate acyltransferase epsilon (Agpat5)
4. Transport: PA(18:0/18:1(11Z)) [Mitochondrial Outer Membrane] => PA(18:0/18:1(11Z)) [Mitochondrial Inner Membrane]
5. Cytidine triphosphate + PA(18:0/18:1(11Z)) => CDP-DG(18:0/18:1(11Z)) + Pyrophosphate; catalysed by Phosphatidate cytidylyltransferase 2 (Cds2); EC 2.7.7.41
6. CDP-DG(18:0/18:1(11Z)) + Glycerol 3-phosphate => Cytidine monophosphate + PGP(18:0/18:1(11Z)); catalysed by CDP-diacylglycerol--glycerol-3-phosphate 3-phosphatidyltransferase, mitochondrial (Pgs1); EC 2.7.8.5
7. Water + PGP(18:0/18:1(11Z)) => PG(18:0/18:1(11Z)) + Phosphate; catalysed by Phosphatidylglycerophosphatase and protein-tyrosine phosphatase 1 (Ptpmt1)
8. PG(18:0/18:1(11Z)) + CDP-DG(20:4(5Z,8Z,11Z,14Z)/20:4(5Z,8Z,11Z,14Z)) => Cytidine monophosphate + CL(18:0/18:1(11Z)/20:4(5Z,8Z,11Z,14Z)/20:4(5Z,8Z,11Z,14Z)); catalysed by Cardiolipin synthase (CMP-forming) (Crls1)

Linked pathways
Glycolysis via Dihydroxyacetone phosphate